# Nitrogen cycle - Alteromonas mediterranea MED64
KEGG pathway amag01310
Organism: Alteromonas mediterranea MED64 (Prokaryotes > Bacteria > other Gammaproteobacteria > Alteromonas)
Genes are placed on KEGG's reference pathway by orthology. The organism may not use every step.
Class: Pathway map

[Assimilatory nitrate reduction, nitrate => ammonia (module M00531, partly present)]
1. Nitrate => Nitrite. Nitrite + Acceptor + H2O <=> Nitrate + Reduced acceptor (R00798, EC 1.7.99.-). Catalysed by assimilatory nitrate reductase catalytic subunit: I533_03200.
2. Nitrite => Ammonia. Ammonia + 3 NAD+ + 2 H2O <=> Nitrite + 3 NADH + 3 H+ (R00787, EC 1.7.1.15). Catalysed by nitrite reductase (NADH) large subunit: I533_03190; nitrite reductase (NADH) small subunit: I533_03195.
